De Novo Triacylglycerol Biosynthesis TG(16:1(9Z)/24:0/22:2(13Z,16Z)) (SMP0154498, PW156167)

Organism: Bos taurus
Category: Metabolite Pathway / Metabolic
Propagated by homology from SMP0021291

Description:
A triglyceride (TG, triacylglycerol, TAG, or triacylglyceride) is an ester derived from glycerol and three fatty acids. Triglycerides are the main constituents of body fat in humans and other animals, as well as vegetable fat. They are also present in the blood to enable the bidirectional transference of adipose fat and blood glucose from the liver, and are a major component of human skin oils. (Wikipedia) De novo biosynthesis of triglycerides is also known as the phosphatidic acid pathway, and it is mainly associated with the liver and adipose tissue. All membrane-localized enzymes are coloured dark green in the image. First, dihydroxyacetone phosphate (or glycerone phosphate) from glycolysis is used by the cytosolic enzyme glycerol-3-phosphate dehydrogenase [NAD(+)] to synthesize sn-glycerol 3-phosphate. Second, the mitochondrial outer membrane enzyme glycerol-3-phosphate acyltransferase esterifies an acyl-group to the sn-1 position of sn-glycerol 3-phosphate to form 1-acyl-sn-glycerol 3-phosphate (lysophosphatidic acid or LPA). The next three steps are localized to the endoplasmic reticulum membrane. The enzyme 1-acyl-sn-glycerol-3-phosphate acyltransferase converts LPA into phosphatidic acid (1,2-diacyl-sn-glycerol 3-phosphate) by esterifying an acyl-group to the sn-2 position of the glycerol backbone. Next, magnesium-dependent phosphatidate phosphatase catalyzes the conversion of phosphatidic acid into diacylglycerol. Last, the enzyme diacylglycerol O-acyltransferase synthesizes triacylglycerol from diacylglycerol and a fatty acyl-CoA.

Reactions among these elements:
1. Dihydroxyacetone phosphate + NADH => Glycerol 3-phosphate + NAD; catalyst: Glycerol-3-phosphate dehydrogenase [NAD(+)], cytoplasmic (GPD1)
2. Palmitoleyl-CoA + Glycerol 3-phosphate => Coenzyme A + LysoPA(16:1(9Z)/0:0); catalyst: Glycerol-3-phosphate acyltransferase (GNPAT), glycerol-3-phosphate acyltransferase
3. LysoPA(16:1(9Z)/0:0) + Tetracosanoyl-CoA   => Coenzyme A + PA(16:1(9Z)/24:0); catalyst: 1-Acyl-sn-glycerol-3-phosphate acyltransferase (AGPAT1)
4. PA(16:1(9Z)/24:0) + Water => DG(16:1(9Z)/24:0/0:0) + Phosphate; catalyst: Phosphatidate phosphatase
5. DG(16:1(9Z)/24:0/0:0) + Docosadienoyl-CoA => TG(16:1(9Z)/24:0/22:2(13Z,16Z)) + Coenzyme A; catalyst: Diacylglycerol O-acyltransferase

Proteins:
Glycerol-3-phosphate dehydrogenase [NAD(+)], cytoplasmic (GPD1, Q5EA88)

Metabolites:
Coenzyme A; DG(16:1(9Z)/24:0/0:0); Dihydroxyacetone phosphate; Docosadienoyl-CoA; Glycerol 3-phosphate; Hydrogen Ion; LysoPA(16:1(9Z)/0:0); NAD; NADH; PA(16:1(9Z)/24:0); Palmitoleyl-CoA; Phosphate; Tetracosanoyl-CoA  ; TG(16:1(9Z)/24:0/22:2(13Z,16Z)); Water

References:
PMID 16305752, PMID 16276094, PMID 11860120, PMID 19393038, PMID 11827942, PMID 12077321